Biosynthesis of ansamycins in Micrococcus luteus (strain ATCC 4698 / DSM 20030 / JCM 1464 / NBRC 3333 / NCIMB 9278 / NCTC 2665 / VKM Ac-2230)
Subsystem of Path2Models BMID000000140451, a genome-scale metabolic model of Micrococcus luteus (strain ATCC 4698 / DSM 20030 / JCM 1464 / NBRC 3333 / NCIMB 9278 / NCTC 2665 / VKM Ac-2230). It holds 1 reaction and 1 gene.
The model assigns no subsystems; reactions are grouped by the KEGG pathway of their KEGG reaction, so a group may be only a fragment of its pathway. Arrows are two-way because the pipeline did not curate directions.

1. sedoheptulose-7-phosphate:D-glyceraldehyde-3-phosphate glycolaldehydetransferase (MNXR60191_i), EC 2.2.1.-, 2.2.1.1
   sedoheptulose 7-phosphate(2-) + 1-deoxy-1-imino-D-erythrose 4-phosphate ⇌ 3-amino-3-deoxy-D-fructose 6-phosphate + D-ribose 5-phosphate  (intracellular)
   Genes: Mlut_11430
   KEGG R06590